Xylene degradation in Sphingobacterium thalpophilum
Subsystem of 259.5 (emmamglass/ProbioticsAndWomensHealth), a genome-scale metabolic model of Sphingobacterium thalpophilum. It holds 8 reactions and 5 genes.
The model file names no subsystems; reactions are grouped by the subsystem or pathway that their identifiers have in BiGG, VMH, KEGG or MetaCyc, so a group may be only a fragment of its pathway.
The model names genes by KEGG entries, such as bpt:Bpet1397. These are probably homologs, not this organism's own genes.

1. rxn03603 (rxn03603_c), EC 1.14.12.-
   Toluate + NADPH + O2 + H+ -> 4-Methylcyclohexa-3,5-diene-1,2-cis-diol-1-carboxylic acid + NADP  (cytosol)
   Genes: bpt:Bpet1397

2. rxn03728 (rxn03728_c), EC 1.14.12.-
   o-Toluate + NADH + O2 + H+ -> 1,2-Dihydroxy-6-methylcyclohexa-3,5-dienecarboxylate + NAD  (cytosol)
   Genes: bpt:Bpet1397

3. benzoate 1,2-dioxygenase (rxn03602_c), EC 1.14.12.-
   NADH + O2 + H+ + Toluate -> 4-Methylcyclohexa-3,5-diene-1,2-cis-diol-1-carboxylic acid + NAD  (cytosol)
   Genes: bpt:Bpet1397

4. benzoate 1,2-dioxygenase (rxn03936_c), EC 1.14.12.-
   m-toluate + NADH + O2 + H+ -> 1,2-Dihydroxy-3-methylcyclohexa-3,5-dienecarboxylate + NAD  (cytosol)
   Genes: bpt:Bpet1397

5. 2-Hydroxy-5-Methyl-Cis,Cis-Muconate 2-Oxo-5-Methyl-Cis-Muconate Isomerase (rxn03690_c), EC 5.3.2.-
   2-Hydroxy-5-methyl-cis,cis-muconate <-> 2-Oxo-5-methyl-cis-muconate  (cytosol)
   Genes: stha:NCTC11429_03761 or stha:NCTC11429_03684

6. 4-Methylcatechol:oxygen 2,3-oxidoreductase(decyclizing) (rxn03607_c), EC 1.13.11.2
   4-Methylcatechol + O2 -> 2-Hydroxy-5-methyl-cis,cis-muconic semialdehyde + H+  (cytosol)
   Genes: sdj:NCTC13534_00262

7. 2-Hydroxy-5-methyl-cis,cis-muconic-semialdehyde formylhydrolase (rxn04096_c), EC 3.7.1.9
   H2O + 2-Hydroxy-5-methyl-cis,cis-muconic semialdehyde -> 2-Hydroxy-cis-hex-2,4-dienoate + Formate + H+  (cytosol)
   Genes: hyn:F9K07_30355

8. 3-Methylcatechol:oxygen 2,3-oxidoreductase(decyclizing) (rxn02861_c), EC 1.13.11.2
   3-Methylcatechol + O2 -> 2-Hydroxy-6-oxo-hept-2,4-dienoate + H+  (cytosol)
   Genes: sdj:NCTC13534_00262

Genes: bpt:Bpet1397, stha:NCTC11429_03761, stha:NCTC11429_03684, sdj:NCTC13534_00262, hyn:F9K07_30355